EMBL GEMs Achromobacter xylosoxidans NCTC10807: Murein Recycling
Organism: Achromobacter xylosoxidans NCTC10807
29 reactions and 20 genes.
The model file names no subsystems; reactions are grouped by the subsystem or pathway that their identifiers have in BiGG, VMH, KEGG or MetaCyc, so a group may be only a fragment of its pathway.

reaction | equation | compartment | EC | gene rule | PMID
Murein D,D-endopeptidase (murein5px4p) (periplasm) | H2O + Two disacharide linked murein units, pentapeptide crosslinked tetrapeptide (A2pm->D-ala) (middle of chain) -> Two linked disacharide pentapeptide and tetrapeptide murein units (uncrosslinked, middle of chain) | periplasm | - | WP_026383152.1 or WP_035182572.1 | -
Murein D,D-endopeptidase (murein4px4px4p) (periplasm) | H2O + Three disacharide linked murein units (tetrapeptide crosslinked tetrapeptide (A2pm->D-ala) & tetrapeptide corsslinked tetrapeptide (A2pm->D-ala)) (middle of chain) -> Three disacharide linked murein units (tetrapeptide crosslinked tetrapeptide (A2pm->D-ala), one uncrosslinked tetrapaptide) (middle of chain) | periplasm | - | WP_026383152.1 or WP_035182572.1 | -
Murein lytic transglycosylase (murein4px4p4p) (periplasm) | Three disacharide linked murein units (tetrapeptide crosslinked tetrapeptide (A2pm->D-ala), one uncrosslinked tetrapaptide) (middle of chain) -> N-Acetyl-D-glucosamine(anhydrous)N-Acetylmuramyl-tetrapeptide + Two disacharide linked murein units, tetrapeptide corsslinked tetrapeptide (A2pm->D-ala) (middle of chain) | periplasm | - | I6I48_RS30265 [WP_006386629_1] or WP_006388272.1 or WP_020925472.1 or WP_024067663.1 or WP_024067723.1 or WP_038505224.1 | -
N-Acetyl-D-glucosamine(anhydrous)N-Acetylmuramyl-tetrapeptide amidase (periplasm) | N-Acetyl-D-glucosamine(anhydrous)N-Acetylmuramyl-tetrapeptide + H2O -> L-alanine-D-glutamate-meso-2,6-diaminoheptanedioate-D-alanine + N-Acetyl-D-glucosamine(anhydrous)N-Acetylmuramic acid | periplasm | - | I6I48_RS09150 [WP_020925054_1] or WP_024070690.1 | -
GlcNAc-anhMurNAc transport in via proton symport (periplasm) | N-Acetyl-D-glucosamine(anhydrous)N-Acetylmuramic acid [periplasm] + H+ [periplasm] -> N-Acetyl-D-glucosamine(anhydrous)N-Acetylmuramic acid [cytosol] + H+ [cytosol] | several | - | I6I48_RS06605 [WP_024067587_1] | -
N-Acetyl-D-glucosamine(anhydrous)N-Acetylmuramyl beta -1,4-N-acetylglucosaminidase | N-Acetyl-D-glucosamine(anhydrous)N-Acetylmuramic acid + H2O -> N-Acetyl-D-glucosamine + 1,6-anhydrous-N-Acetylmuramate | cytosol | - | nagZ [WP_006384819_1] | -
N-acetylglucosamine kinase | N-Acetyl-D-glucosamine + ATP -> N-Acetyl-D-glucosamine 6-phosphate + ADP + H+ | cytosol | 2.7.1.59 | - | -
1,6-anhydrous-N-Acetylmuramate kinase | 1,6-anhydrous-N-Acetylmuramate + ATP + H2O -> N-acetylmuramate 6-phosphate + ADP + H+ | cytosol | - | WP_024067699.1 | -
GlcNAc-anhMurNAc tetrapeptide transport in via proton symport (periplasm) | N-Acetyl-D-glucosamine(anhydrous)N-Acetylmuramyl-tetrapeptide [periplasm] + H+ [periplasm] -> N-Acetyl-D-glucosamine(anhydrous)N-Acetylmuramyl-tetrapeptide [cytosol] + H+ [cytosol] | several | - | I6I48_RS06605 [WP_024067587_1] | -
N-Acetyl-D-glucosamine(anhydrous)N-Acetylmuramyl-tetrapeptide amidase | N-Acetyl-D-glucosamine(anhydrous)N-Acetylmuramyl-tetrapeptide + H2O -> L-alanine-D-glutamate-meso-2,6-diaminoheptanedioate-D-alanine + N-Acetyl-D-glucosamine(anhydrous)N-Acetylmuramic acid | cytosol | - | WP_024070690.1 or WP_058207501.1 | -
Tetrapeptide L,D-carboxypeptidase | L-alanine-D-glutamate-meso-2,6-diaminoheptanedioate-D-alanine + H2O -> L-alanine-D-glutamate-meso-2,6-diaminoheptanedioate + D-Alanine | cytosol | - | WP_024068716.1 | -
UDP-N-acetylmuramate:L-alanyl-gamma-D-glutamyl-meso-diaminopimelate ligase | L-alanine-D-glutamate-meso-2,6-diaminoheptanedioate + ATP + UDP-N-acetylmuramate -> ADP + H+ + Phosphate + UDP-N-acetylmuramoyl-L-alanyl-D-gamma-glutamyl-meso-2,6-diaminopimelate | cytosol | - | WP_024067680.1 | -
UDP-N-acetylmuramate:L-alanyl-gamma-D-glutamyl-meso-diaminopimelate-D-alanine ligase | L-alanine-D-glutamate-meso-2,6-diaminoheptanedioate-D-alanine + ATP + UDP-N-acetylmuramate -> ADP + H+ + Phosphate + UDP-N-acetylmuramoyl-L-alanyl-D-gamma-glutamyl-meso-2,6-diaminopimelate-D-alanine | cytosol | - | WP_024067680.1 | -
UDP-N-acetylmuramoyl-L-alanyl-D-gamma-glutamyl-meso-2,6-diaminopimelate-D-alanine L,D-carboxypeptidase | H2O + UDP-N-acetylmuramoyl-L-alanyl-D-gamma-glutamyl-meso-2,6-diaminopimelate-D-alanine -> D-Alanine + UDP-N-acetylmuramoyl-L-alanyl-D-gamma-glutamyl-meso-2,6-diaminopimelate | cytosol | - | WP_024068716.1 | -
N-Acetyl-D-glucosamine(anhydrous)N-Acetylmuramyl-tetrapeptide L,D-carboxypeptidase | N-Acetyl-D-glucosamine(anhydrous)N-Acetylmuramyl-tetrapeptide + H2O -> D-Alanine + N-Acetyl-D-glucosamine(anhydrous)N-Acetylmuramyl-tripeptide | cytosol | - | WP_024068716.1 | -
N-Acetyl-D-glucosamine(anhydrous)N-Acetylmuramyl-tripeptide amidase | N-Acetyl-D-glucosamine(anhydrous)N-Acetylmuramyl-tripeptide + H2O -> L-alanine-D-glutamate-meso-2,6-diaminoheptanedioate + N-Acetyl-D-glucosamine(anhydrous)N-Acetylmuramic acid | cytosol | - | WP_024070690.1 or WP_058207501.1 | -
N-Acetyl-D-glucosamine(anhydrous)N-Acetylmuramyl-tripeptide beta -1,4-N-acetylglucosaminidase | N-Acetyl-D-glucosamine(anhydrous)N-Acetylmuramyl-tripeptide + H2O -> N-Acetyl-D-glucosamine + 1,6-anhydrous-N-Acetylmuramyl-tripeptide | cytosol | - | nagZ [WP_006384819_1] | -
Anhydrous-N-Acetylmuramyl-tripeptide amidase | 1,6-anhydrous-N-Acetylmuramyl-tripeptide + H2O -> L-alanine-D-glutamate-meso-2,6-diaminoheptanedioate + 1,6-anhydrous-N-Acetylmuramate | cytosol | - | WP_024070690.1 or WP_058207501.1 | -
N-Acetyl-D-glucosamine(anhydrous)N-Acetylmuramyl-tetrapeptide beta -1,4-N-acetylglucosaminidase | N-Acetyl-D-glucosamine(anhydrous)N-Acetylmuramyl-tetrapeptide + H2O -> N-Acetyl-D-glucosamine + 1,6-anhydrous-N-Acetylmuramyl-tetrapeptide | cytosol | - | nagZ [WP_006384819_1] | -
Anhydrous-N-Acetylmuramyl-tetrapeptide amidase | 1,6-anhydrous-N-Acetylmuramyl-tetrapeptide + H2O -> L-alanine-D-glutamate-meso-2,6-diaminoheptanedioate-D-alanine + 1,6-anhydrous-N-Acetylmuramate | cytosol | - | WP_024070690.1 or WP_058207501.1 | -
Anhydrous-N-Acetylmuramyl-tetrapeptide L,D-carboxypeptidase | 1,6-anhydrous-N-Acetylmuramyl-tetrapeptide + H2O -> D-Alanine + 1,6-anhydrous-N-Acetylmuramyl-tripeptide | cytosol | - | WP_024068716.1 | -
Murein D,D-endopeptidase (murein4px4p) (periplasm) | H2O + Two disacharide linked murein units, tetrapeptide corsslinked tetrapeptide (A2pm->D-ala) (middle of chain) -> Two linked disacharide tetrapeptide murein units (uncrosslinked, middle of chain) | periplasm | - | WP_026383152.1 or WP_035182572.1 | -
Murein lytic transglycosylase (murein4p4p) (periplasm) | Two linked disacharide tetrapeptide murein units (uncrosslinked, middle of chain) -> 2 N-Acetyl-D-glucosamine(anhydrous)N-Acetylmuramyl-tetrapeptide | periplasm | - | I6I48_RS30265 [WP_006386629_1] or WP_006388272.1 or WP_020925472.1 or WP_024067663.1 or WP_024067723.1 or WP_038505224.1 | -
Murein L,D-endopeptidase (murein3px3p) (periplasm) | H2O + Two disacharide linked murein units, tripeptide crosslinked tripeptide (A2pm->A2pm) (middle of chain) -> Two linked disacharide tripeptide murein units (uncrosslinked, middle of chain) | periplasm | - | I6I48_RS07620 [WP_006388646_1] or I6I48_RS08605 [WP_006388789_1] or WP_020924978.1 or WP_024067986.1 | -
Murein lytic transglycosylase (murein3p3p) (periplasm) | Two linked disacharide tripeptide murein units (uncrosslinked, middle of chain) -> 2 N-Acetyl-D-glucosamine(anhydrous)N-Acetylmuramyl-tripeptide | periplasm | - | I6I48_RS30265 [WP_006386629_1] or WP_006388272.1 or WP_020925472.1 or WP_024067663.1 or WP_024067723.1 or WP_038505224.1 | -
N-Acetyl-D-glucosamine(anhydrous)N-Acetylmuramyl-tripeptide amidase (periplasm) | N-Acetyl-D-glucosamine(anhydrous)N-Acetylmuramyl-tripeptide + H2O -> L-alanine-D-glutamate-meso-2,6-diaminoheptanedioate + N-Acetyl-D-glucosamine(anhydrous)N-Acetylmuramic acid | periplasm | - | I6I48_RS09150 [WP_020925054_1] or WP_024070690.1 | -
GlcNAc-anhMurNAc tripeptide transport in via proton symport (periplasm) | N-Acetyl-D-glucosamine(anhydrous)N-Acetylmuramyl-tripeptide [periplasm] + H+ [periplasm] -> N-Acetyl-D-glucosamine(anhydrous)N-Acetylmuramyl-tripeptide [cytosol] + H+ [cytosol] | several | - | I6I48_RS06605 [WP_024067587_1] | -
Murein L,D-endopeptidase (murein5px3p) (periplasm) | H2O + Two disacharide linked murein units, pentapeptide corsslinked tripeptide (A2pm->A2pm) (middle of chain) -> Two linked disacharide pentapeptide and tripeptide murein units (uncrosslinked, middle of chain) | periplasm | - | I6I48_RS07620 [WP_006388646_1] or I6I48_RS08605 [WP_006388789_1] or WP_020924978.1 or WP_024067986.1 | -
Murein lytic transglycosylase (murein4p3p) (periplasm) | Two linked disacharide tetrapeptide and tripeptide murein units (uncrosslinked, middle of chain) -> N-Acetyl-D-glucosamine(anhydrous)N-Acetylmuramyl-tripeptide + N-Acetyl-D-glucosamine(anhydrous)N-Acetylmuramyl-tetrapeptide | periplasm | - | I6I48_RS30265 [WP_006386629_1] or WP_006388272.1 or WP_020925472.1 or WP_024067663.1 or WP_024067723.1 or WP_038505224.1 | -

Genes: WP_024068716.1, WP_024070690.1, WP_058207501.1, I6I48_RS09150, nagZ, I6I48_RS06605, WP_024067699.1, WP_026383152.1, WP_035182572.1, I6I48_RS07620, I6I48_RS08605, WP_020924978.1, WP_024067986.1, I6I48_RS30265, WP_006388272.1, WP_020925472.1, WP_024067663.1, WP_024067723.1, WP_038505224.1, WP_024067680.1